One subsystem of BiGGr 562_55296, a genome-scale metabolic model of Escherichia coli (genome 562.55296): 29 reactions and 10 genes.
The model file names no subsystems; reactions are grouped by the subsystem or pathway that their identifiers have in BiGG, VMH, KEGG or MetaCyc, so a group may be only a fragment of its pathway.

1. 3-cis-2-trans-enoyl-CoA isomerase, EC 5.3.3.8
   oleoyl-CoA(4-) ⇌ trans-2-octadecenoyl-CoA(4-)  (cytosol)
   Genes: HPMMEPBK_03141

2. 3-hydroxyacyl-CoA dehydratase (3-hydroxyoctadecanoyl-CoA), EC 4.2.1.134, 4.2.1.17
   (3S)-3-hydroxyoctadecanoyl-CoA(4-) ⇌ H2O + trans-2-octadecenoyl-CoA(4-)  (cytosol)
   Genes: HPMMEPBK_01456 or HPMMEPBK_03141

3. 3-cis-2-trans-enoyl-CoA isomerase, EC 5.3.3.8
   (9Z)-myristoleoyl-CoA(4-) ⇌ trans-tetradec-2-enoyl-CoA(4-)  (cytosol)
   Genes: HPMMEPBK_03141

4. 3-hydroxyacyl-CoA dehydratase (3-hydroxytetradecanoyl-CoA), EC 4.2.1.17, 4.2.1.74
   (S)-3-hydroxytetradecanoyl-CoA(4-) ⇌ H2O + trans-tetradec-2-enoyl-CoA(4-)  (cytosol)
   Genes: HPMMEPBK_01456 or HPMMEPBK_03141

5. 3-cis-2-trans-enoyl-CoA isomerase, EC 5.3.3.8
   palmitoleoyl-CoA(4-) ⇌ (E)-hexadec-2-enoyl-CoA(4-)  (cytosol)
   Genes: HPMMEPBK_03141

6. 3-hydroxyacyl-CoA dehydratase (3-hydroxyhexadecanoyl-CoA), EC 4.2.1.17, 4.2.1.74
   (S)-3-hydroxypalmitoyl-CoA(4-) ⇌ H2O + (E)-hexadec-2-enoyl-CoA(4-)  (cytosol)
   Genes: HPMMEPBK_01456 or HPMMEPBK_03141

7. 3-hydroxyacyl-CoA dehydratase (3-hydroxydecanoyl-CoA), EC 4.2.1.17, 4.2.1.74
   (S)-3-hydroxydecanoyl-CoA(4-) ⇌ trans-dec-2-enoyl-CoA(4-) + H2O  (cytosol)
   Genes: HPMMEPBK_01456 or HPMMEPBK_03141

8. acetyl-CoA carboxylase, EC 6.4.1.2
   acetyl-CoA(4-) + ATP(4-) + hydrogencarbonate → ADP(3-) + hydron + malonyl-CoA(5-) + phosphate  (cytosol)
   Genes: HPMMEPBK_01432 and HPMMEPBK_02506 and HPMMEPBK_02507 and HPMMEPBK_03908

9. 3-hydroxyacyl-CoA dehydrogenase (3-oxotetradecanoyl-CoA), EC 1.1.1.211, 1.1.1.35
   3-oxotetradecanoyl-CoA(4-) + hydron + NADH(2-) ⇌ (S)-3-hydroxytetradecanoyl-CoA(4-) + NAD(1-)  (cytosol)
   Genes: HPMMEPBK_03141 or HPMMEPBK_01456

10. 3-hydroxyacyl-CoA dehydrogenase (3-oxodecanoyl-CoA), EC 1.1.1.211, 1.1.1.35
   3-oxodecanoyl-CoA(4-) + hydron + NADH(2-) ⇌ (S)-3-hydroxydecanoyl-CoA(4-) + NAD(1-)  (cytosol)
   Genes: HPMMEPBK_03141 or HPMMEPBK_01456

11. 3-hydroxyacyl-CoA dehydrogenase (3-oxododecanoyl-CoA), EC 1.1.1.211, 1.1.1.35
   3-oxolauroyl-CoA(4-) + hydron + NADH(2-) ⇌ (S)-3-hydroxylauroyl-CoA(4-) + NAD(1-)  (cytosol)
   Genes: HPMMEPBK_03141 or HPMMEPBK_01456

12. 3-hydroxyacyl-CoA dehydratase (3-hydroxydodecanoyl-CoA), EC 4.2.1.17, 4.2.1.74
   (S)-3-hydroxylauroyl-CoA(4-) ⇌ trans-dodec-2-enoyl-CoA(4-) + H2O  (cytosol)
   Genes: HPMMEPBK_01456 or HPMMEPBK_03141

13. 3-hydroxyacyl-CoA dehydrogenase (3-oxohexadecanoyl-CoA), EC 1.1.1.211, 1.1.1.35
   3-oxopalmitoyl-CoA(4-) + hydron + NADH(2-) ⇌ (S)-3-hydroxypalmitoyl-CoA(4-) + NAD(1-)  (cytosol)
   Genes: HPMMEPBK_01456 or HPMMEPBK_03141

14. 3-hydroxyacyl-CoA dehydrogenase (acetoacetyl-CoA), EC 1.1.1.35
   acetoacetyl-CoA(4-) + hydron + NADH(2-) ⇌ (S)-3-hydroxybutanoyl-CoA(4-) + NAD(1-)  (cytosol)
   Genes: HPMMEPBK_03141 or HPMMEPBK_01456

15. 3-hydroxyacyl-CoA dehydratase (3-hydroxybutanoyl-CoA), EC 4.2.1.150, 4.2.1.17, 4.2.1.55
   (S)-3-hydroxybutanoyl-CoA(4-) ⇌ crotonoyl-CoA(4-) + H2O  (cytosol)
   Genes: HPMMEPBK_01456 or HPMMEPBK_03141

16. 3-hydroxyacyl-CoA dehydrogenase (3-oxohexanoyl-CoA), EC 1.1.1.211, 1.1.1.35
   3-oxohexanoyl-CoA(4-) + hydron + NADH(2-) ⇌ (S)-3-hydroxyhexanoyl-CoA(4-) + NAD(1-)  (cytosol)
   Genes: HPMMEPBK_03141 or HPMMEPBK_01456

17. 3-hydroxyacyl-CoA dehydratase (3-hydroxyhexanoyl-CoA), EC 4.2.1.17, 4.2.1.74
   (S)-3-hydroxyhexanoyl-CoA(4-) ⇌ H2O + trans-hex-2-enoyl-CoA(4-)  (cytosol)
   Genes: HPMMEPBK_01456 or HPMMEPBK_03141

18. 3-hydroxyacyl-CoA dehydrogenase (3-oxooctanoyl-CoA), EC 1.1.1.211, 1.1.1.35
   3-oxooctanoyl-CoA(4-) + hydron + NADH(2-) ⇌ (S)-3-hydroxyoctanoyl-CoA(4-) + NAD(1-)  (cytosol)
   Genes: HPMMEPBK_03141 or HPMMEPBK_01456

19. 3-hydroxyacyl-CoA dehydratase (3-hydroxyoctanoyl-CoA), EC 4.2.1.17, 4.2.1.74
   (S)-3-hydroxyoctanoyl-CoA(4-) ⇌ H2O + trans-oct-2-enoyl-CoA(4-)  (cytosol)
   Genes: HPMMEPBK_01456 or HPMMEPBK_03141

20. 3-hydroxyacyl-CoA dehydrogenase (3-oxooctadecanoyl-CoA), peroxisomal, EC 1.1.1.35
   3-oxooctadecanoyl-CoA(4-) + hydron + NADH(2-) ⇌ (3S)-3-hydroxyoctadecanoyl-CoA(4-) + NAD(1-)  (cytosol)
   Genes: HPMMEPBK_03141 or HPMMEPBK_01456

21. acetyl-CoA C-acyltransferase (tetradecanoyl-CoA) (r)
   acetyl-CoA(4-) + myristoyl-CoA(4-) ⇌ 3-oxopalmitoyl-CoA(4-) + coenzyme A(4-)  (cytosol)
   Genes: HPMMEPBK_01457 or HPMMEPBK_03140

22. acetyl-CoA C-acyltransferase (butanoyl-CoA) (r), EC 2.3.1.16, 2.3.1.9
   acetyl-CoA(4-) + butyryl-CoA(4-) ⇌ 3-oxohexanoyl-CoA(4-) + coenzyme A(4-)  (cytosol)
   Genes: HPMMEPBK_01457 or HPMMEPBK_03140

23. acetyl-CoA C-acyltransferase (hexanoyl-CoA) (r), EC 2.3.1.9
   acetyl-CoA(4-) + hexanoyl-CoA(4-) ⇌ 3-oxooctanoyl-CoA(4-) + coenzyme A(4-)  (cytosol)
   Genes: HPMMEPBK_01457 or HPMMEPBK_03140

24. acetyl-CoA C-acyltransferase (octanoyl-CoA) (r), EC 2.3.1.16, 2.3.1.9
   acetyl-CoA(4-) + octanoyl-CoA(4-) ⇌ 3-oxodecanoyl-CoA(4-) + coenzyme A(4-)  (cytosol)
   Genes: HPMMEPBK_01457 or HPMMEPBK_03140

25. acetyl-CoA C-acyltransferase (decanoyl-CoA) (r), EC 2.3.1.9
   acetyl-CoA(4-) + decanoyl-CoA(4-) ⇌ 3-oxolauroyl-CoA(4-) + coenzyme A(4-)  (cytosol)
   Genes: HPMMEPBK_03140 or HPMMEPBK_01457

26. acetyl-CoA C-acyltransferase (dodecanoyl-CoA) (r)
   acetyl-CoA(4-) + lauroyl-CoA(4-) ⇌ 3-oxotetradecanoyl-CoA(4-) + coenzyme A(4-)  (cytosol)
   Genes: HPMMEPBK_01457 or HPMMEPBK_03140

27. acetyl-CoA C-acetyltransferase, EC 2.3.1.9
   2 acetyl-CoA(4-) ⇌ acetoacetyl-CoA(4-) + coenzyme A(4-)  (cytosol)
   Genes: HPMMEPBK_01342 or HPMMEPBK_01457 or HPMMEPBK_03140

28. acetyl-CoA acyltransferase (hexadecanoyl-CoA), (r)
   3-oxooctadecanoyl-CoA(4-) + coenzyme A(4-) ⇌ acetyl-CoA(4-) + palmitoyl-CoA(4-)  (cytosol)
   Genes: HPMMEPBK_01457 or HPMMEPBK_03140

29. acetyl-CoA:oxalate CoA-transferase
   acetyl-CoA(4-) + oxalate(2-) ⇌ acetate + oxalyl-CoA(5-)  (cytosol)
   Genes: HPMMEPBK_01534

Genes: HPMMEPBK_01456, HPMMEPBK_03141, HPMMEPBK_01432, HPMMEPBK_02506, HPMMEPBK_02507, HPMMEPBK_03908, HPMMEPBK_01457, HPMMEPBK_03140, HPMMEPBK_01342, HPMMEPBK_01534

Subsystem: Membrane Lipid Metabolism